reduced_model_S30 (LewisLabUCSD/iCHO3K): VITAMIN A METABOLISM
Organism: an organism or community that the file does not name
14 reactions and 27 genes.

reaction | equation | compartment | EC | gene rule | PMID
NADP-Retinol Dehydrogenase | NADP+ + all-trans-retinol => H+ + NADPH + all-trans-retinal | endoplasmic reticulum | - | Rdh11 or Dhrs9 or Rdh8 or Rdh10 or Rdh12 or Dhrs3 | -
RE2651 | all-trans-retinal <=> cis-9-retinal | endoplasmic reticulum | - | - | -
RE1901 | h2o + NAD+ + cis-9-retinal <=> 2 H+ + NADH + 9-cis-retinoate | endoplasmic reticulum | - | - | -
RE2658 | retinoate <=> 9-cis-retinoate | endoplasmic reticulum | - | - | -
Alcohol Dehydrogenase | NAD+ + all-trans-retinol => H+ + NADH + all-trans-retinal | endoplasmic reticulum | - | LOC100762147 or Rdh5 or Adhfe1 or LOC100760372 or LOC100767061 or Adh7 or Adh5 or LOC100767633 | -
13-cis-retinoic acid isomerase | retinoate <=> 13-cis-retinoate | cytosol | - | LOC100766772 or Gstp1 | -
RE1903 | h2o + NAD+ + cis-13-retinal <=> 2 H+ + NADH + 13-cis-retinoate | endoplasmic reticulum | - | - | -
RE3050 | h2o + NAD+ + cis-13-retinal <=> 2 H+ + NADH + retinoate | endoplasmic reticulum | - | - | -
HMR_6701 | o2 + H+ + NADPH + retinoate => h2o + NADP+ + 4 hydroxy retinoic acid | endoplasmic reticulum | - | LOC100755549 | -
Glucuronosyltransferase | udp-d-glucuronate + 4 hydroxy retinoic acid => H+ + udp c9h11n2o12p2 + rac-4-hydroxy-4-o-(beta-d-glucuronide)-all-trans-retinoate | endoplasmic reticulum | - | LOC100762673 or LOC100751325 or LOC100755423 or LOC100763538 or LOC100762963 or LOC100763430 | -
Lecithin retinol acyltransferase (11-cis) | phosphatidylcholine + 11-cis-retinol => lysophosphatidylcholine + fatty acid 11-cis-retinol | cytosol | - | Lrat or Awat2 or Dgat1 | -
retinyl ester hydrolase (11-cis) | h2o + fatty acid 11-cis-retinol => H+ + r total 2 position + 11-cis-retinol | cytosol | - | Rpe65 | -
Lecithin retinol acyltransferase (9-cis) | phosphatidylcholine + 9-cis-retinol => lysophosphatidylcholine + fatty acid 9-cis-retinol | cytosol | - | Awat2 or Dgat1 | -
retinyl ester hydrolase (9-cis) | h2o + fatty acid 9-cis-retinol => H+ + r total 2 position + 9-cis-retinol | cytosol | - | Rpe65 | -

Genes: Rdh11, Dhrs9, Rdh8, Rdh10, Rdh12, Dhrs3, LOC100762147, Rdh5, Adhfe1, LOC100760372, LOC100767061, Adh7, Adh5, LOC100767633, LOC100755549, LOC100762673, LOC100751325, LOC100755423, LOC100763538, LOC100762963, LOC100763430, Lrat, Awat2, Dgat1, LOC100766772, Gstp1, Rpe65